One subsystem of Aspergillus_fumigatus_gca_002234985.ASM223498v1-M--57.33766600515279 (zoey-rw/soil_microbe_GEMs), a genome-scale metabolic model of Aspergillus fumigatus: 3 reactions and 2 genes.
The model file names no subsystems; reactions are grouped by the subsystem or pathway that their identifiers have in BiGG, VMH, KEGG or MetaCyc, so a group may be only a fragment of its pathway.

- alpha-D-glucose 6-phosphate(2-) + UDP-D-glucose(2-) -> H+ + alpha,alpha-trehalose 6-phosphate(2-) + UDP(3-) in the cytosol. UDPglucose:D-glucose-6-phosphate 1-D-glucosyltransferase (2.4.1.15), encoded by OXN06829.
- water + alpha,alpha-trehalose 6-phosphate(2-) -> hydrogenphosphate + alpha,alpha-trehalose in the cytosol. Trehalose-6-phosphate phosphohydrolase (3.1.3.12), encoded by OXN06829.
- UDP-D-glucose(2-) -> (1->3)-beta-D-glucan + H+ + UDP(3-) in the cytosol. UDPglucose:1.3-D-glucan 3-D-glucosyltransferase (2.4.1.34), encoded by OXN09222.

Subsystem: Starch and sucrose metabolism